SRR9274967.asm1 (Gibbons-Lab/2021_microbiome_course_data): Transport, Outer Membrane
Organism: an organism or community that the file does not name
20 reactions.
The model file names no subsystems; reactions are grouped by the subsystem or pathway that their identifiers have in BiGG, VMH, KEGG or MetaCyc, so a group may be only a fragment of its pathway.

1. 2 5 diketo D gluconate transport via diffusion  extracellular to periplasm
   2,5-diketo-D-gluconate [extracellular space] ⇌ 2,5-diketo-D-gluconate [periplasm]

2. Ketogluconate transport via diffusion  extracellular to periplasm
   2-Dehydro-D-gluconate [extracellular space] ⇌ 2-Dehydro-D-gluconate [periplasm]

3. 3OXOADPt LPAREN ex RPAREN
   3-Oxoadipate [extracellular space] ⇌ 3-Oxoadipate [periplasm]

4. 4-Hydroxybenzoate transport (extracellular)
   4-Hydroxybenzoate [extracellular space] ⇌ 4-Hydroxybenzoate [periplasm]

5. Beta Alaninamide transport via diffusion  extracellular to periplasm
   Beta Alaninamide [extracellular space] ⇌ Beta Alaninamide [periplasm]

6. Benzyl alcohol transport via diffusion (extraorganism to periplasm)
   Benzyl alcohol [periplasm] ⇌ Benzyl alcohol [extracellular space]

7. Co transport via diffusion (extracellular to periplasm)
   Carbon monoxide [extracellular space] ⇌ Carbon monoxide [periplasm]
   Genes: none (spontaneous)

8. Creatine transport via diffusion  extracellular to periplasm
   Creatine cytosol [extracellular space] ⇌ Creatine cytosol [periplasm]

9. Creatinine transport via diffusion  extracellular to periplasm
   Creatinine [extracellular space] ⇌ Creatinine [periplasm]

10. Ferric-dicitrate transport via ton system (extracellular)
   Fe(III)dicitrate [extracellular space] + H+ [periplasm] → Fe(III)dicitrate [periplasm] + H+ [cytosol]

11. Fe-enterobactin transport via ton system (extracellular)
   Fe-enterobactin [extracellular space] + H+ [periplasm] → Fe-enterobactin [periplasm] + H+ [cytosol]

12. Glutarate transport via diffusion  extracellular to periplasm
   Glutarate [extracellular space] ⇌ Glutarate [periplasm]

13. Bicarbonate transport via diffusion (extracellular to periplasm)
   Bicarbonate [extracellular space] ⇌ Bicarbonate [periplasm]

14. Indole 3 acetate transport  exterior
   Indole 3 acetate [periplasm] ⇌ Indole 3 acetate [extracellular space]

15. Maltohexaose transport via diffusion (extracellular to periplasm) irreversible
   Maltohexaose [extracellular space] → Maltohexaose [periplasm]

16. MaltoseMaltotriose transport via diffusion (extracellular to periplasm) irreversible
   Maltose [extracellular space] → Maltose [periplasm]

17. Phenylethanol transport difusion
   Phenylethyl alcohol [extracellular space] ⇌ Phenylethyl alcohol [periplasm]

18. R 3 Hydroxy acid transport diffusion C142  extracellularperiplasm
   3 hydroxy 5Z 8Z tetradecedienic acid [periplasm] ⇌ 3 hydroxy 5Z 8Z tetradecedienic acid [extracellular space]

19. Salmochelin S4 Fe III transport via ton system extracellular
   H+ [periplasm] + Salmochelin-S4-Fe-III [extracellular space] → H+ [cytosol] + Salmochelin-S4-Fe-III [periplasm]

20. Trinitrotoluene transport via diffusion  extracellular to periplasm  irreversible
   2 4 6 Trinitrotoluene [extracellular space] → 2 4 6 Trinitrotoluene [periplasm]